SRR9274718.asm1 (Gibbons-Lab/2021_microbiome_course_data): Fatty Acid Metabolism
Organism: an organism or community that the file does not name
20 reactions and 10 genes.
The model file names no subsystems; reactions are grouped by the subsystem or pathway that their identifiers have in BiGG, VMH, KEGG or MetaCyc, so a group may be only a fragment of its pathway.

reaction | equation | compartment | EC | gene rule | PMID
24DECOAR: 2 4 dienoyl CoA reductase | 2 trans 4 cis decadienoyl CoA + H+ + NADPH → Trans-Dec-2-enoyl-CoA + NADP+ | cytosol | - | k141_7_28 | -
DESAT18: Stearoyl CoA desaturase  n C180CoA   n C181CoA | H+ + NADPH + O2 + Stearoyl-CoA (n-C18:0CoA) → 2 H2O + NADP+ + Octadecenoyl-CoA (n-C18:1CoA) | cytosol | 1.14.19.1 | - | -
FACOAE1829Z12Z: Linoleoyl-CoA hydrolase (18:2(9Z,12Z)) | H2O + Linoleic coenzyme A → CoA + H+ + Linoleic acid (all cis C18:2) n-6 | cytosol | 3.1.2.2 | k141_6_126 | -
FACOAL141: Fatty acid  CoA ligase  tetradecenoate | ATP + CoA + Tetradecenoate (n-C14:1) → AMP + Diphosphate + Tetradecenoyl-CoA (n-C14:1CoA) | cytosol | 6.2.1.3 | k141_41_89 or k141_44_33 or k141_44_38 or k141_44_90 | -
HMR_0260: Palmitoyl Coenzyme A Hydrolase | H2O + Vaccenyl coenzyme A → CoA + H+ + Vaccenic acid | cytosol | - | k141_6_126 | -
MCD: Malonyl-CoA Decarboxylase cytoplasmic | H+ + Malonyl CoA → Acetyl-CoA + CO2 | cytosol | 4.1.1.9 | k141_6_274 and k141_6_475 | -
FAS80_L: Fatty acid synthase  n C80   lumped reaction | Acetyl-CoA + 8 H+ + 3 Malonyl CoA + 6 NADPH → 3 CO2 + 4 CoA + 2 H2O + 6 NADP+ + Octanoate (n-C8:0) | cytosol | 2.3.1.85 | k141_6_273 or (k141_29_79 and k141_6_273) | -
FAS100: Fatty acid synthase  n C100 | 3 H+ + Malonyl CoA + 2 NADPH + Octanoate (n-C8:0) → CO2 + CoA + Decanoate (n-C10:0) + H2O + 2 NADP+ | cytosol | 2.3.1.85 | k141_6_273 or (k141_29_79 and k141_6_273) | -
FAS120: Fatty acid synthase  n C120 | Decanoate (n-C10:0) + 3 H+ + Malonyl CoA + 2 NADPH → CO2 + CoA + Dodecanoate (n-C12:0) + H2O + 2 NADP+ | cytosol | 2.3.1.85 | k141_6_273 or (k141_29_79 and k141_6_273) | -
FAS140: Fatty acid synthase  n C140 | Dodecanoate (n-C12:0) + 3 H+ + Malonyl CoA + 2 NADPH → CO2 + CoA + H2O + 2 NADP+ + Tetradecanoate (n-C14:0) | cytosol | 2.3.1.85 | k141_6_273 or (k141_29_79 and k141_6_273) | -
FAS160: Fatty acid synthase  n C160 | 3 H+ + Malonyl CoA + 2 NADPH + Tetradecanoate (n-C14:0) → CO2 + CoA + H2O + Hexadecanoate (n-C16:0) + 2 NADP+ | cytosol | 2.3.1.85 | k141_6_273 or (k141_29_79 and k141_6_273) | -
FAS180: Fatty acid synthase  n C180 | 3 H+ + Hexadecanoate (n-C16:0) + Malonyl CoA + 2 NADPH → CO2 + CoA + H2O + 2 NADP+ + Octadecanoate (n-C18:0) | cytosol | 2.3.1.85 | k141_6_273 or (k141_29_79 and k141_6_273) | -
FAS181: Fatty acid synthase  n C181 | 4 H+ + Hexadecanoate (n-C16:0) + Malonyl CoA + 3 NADPH + O2 → CO2 + CoA + 3 H2O + 3 NADP+ + Octadecenoate (n-C18:1) | cytosol | - | k141_29_79 and k141_6_273 | -
FAS161: Fatty acid synthase  n C161 | 4 H+ + Malonyl CoA + 3 NADPH + O2 + Tetradecanoate (n-C14:0) → CO2 + CoA + 3 H2O + Hexadecenoate (n-C16:1) + 3 NADP+ | cytosol | - | k141_29_79 and k141_6_273 | -
FAO11 | ATP + 8 CoA + 6 FAD + 7 H2O + Hexadecenoate (n-C16:1) + 7 NAD+ → 8 Acetyl-CoA + AMP + 6 FADH2 + 7 H+ + 7 NADH + Diphosphate | cytosol | - | - | -
HMR_0188: Long-Chain-Fatty-Acid Coenzyme A Ligase | ATP + CoA + Dodecanoate (n-C12:0) → AMP + Dodecanoyl-CoA (n-C12:0CoA) + Diphosphate | cytosol | - | k141_41_89 or k141_44_33 or k141_44_90 | -
FACOAE50: Fatty acid CoA thioesterase  pentanoate | H2O + Pentanoyl-CoA → CoA + H+ + Pentanoate | cytosol | - | k141_6_126 | -
FACOAL50i: Fatty acid  CoA ligase  pentanoate | ATP + CoA + Pentanoate → AMP + Diphosphate + Pentanoyl-CoA | cytosol | - | - | -
FACOAE70: Fatty acid CoA thioesterase  heptanoate | H2O + Heptanoyl-COA → CoA + H+ + Heptanoate | cytosol | - | k141_6_126 | -
FACOAL_70_c: Acyl-CoA synthetase (7:0) | ATP + CoA + Heptanoate → AMP + Heptanoyl-COA + Diphosphate | cytosol | - | k141_41_89 or k141_44_38 | -